AGORA2 Streptococcus agalactiae LMG 15085: Miscellaneous
Organism: Streptococcus agalactiae LMG 15085
9 reactions and 12 genes.

- L-arginine + Glyceraldehyde 3-phosphate <-> proton + L-N2-(2-Carboxyethyl)arginine + hydrogenphosphate in the cytosol. D-Glyceraldehyde 3-phosphate phosphatase, encoded by WP_000357880.1 or SAG0084_RS119230 or SAG0084_RS119120 or WP_001226243.1.
- Carbon dioxide + Water <-> proton + Bicarbonate in the cytosol. Carboxylic Acid Dissociation (EC 4.2.1.1), encoded by SAG0084_RS110645 or (WP_000214741.1 or WP_000683377.1). MetaNetX MNXR2856.
- tRNA-Containing-N7-Methylguanine + S-Adenosyl-L-homocysteine + proton <-> tRNA-Guanine + S-Adenosyl-L-methionine in the cytosol. S-Adenosyl-L-Methionine:tRNA Guanine N7-Methyltransferase; (EC 2.1.1.33), encoded by WP_000835391.1. Rhea 42711; KEGG R00600.
- 2-Hydroxymethylnaphthalene + Nicotinamide adenine dinucleotide <-> 2-Naphthaldehyde + proton + Nicotinamide adenine dinucleotide - reduced in the cytosol. alcohol:NAD+ oxidoreductase, encoded by SAG0084_RS118120 or QOR44_RS07990 or SAG0084_RS118115.
- 1-Hydroxymethylnaphthalene + Nicotinamide adenine dinucleotide <-> 1-Naphthaldehyde + proton + Nicotinamide adenine dinucleotide - reduced in the cytosol. alcohol:NAD+ oxidoreductase, encoded by SAG0084_RS118120 or SAG0084_RS118115 or QOR44_RS07990.
- Primary alcohol + Nicotinamide adenine dinucleotide <-> Aldehyde + proton + Nicotinamide adenine dinucleotide - reduced in the cytosol. primary_alcohol:NAD+ oxidoreductase, encoded by SAG0084_RS118120 or SAG0084_RS118115 or QOR44_RS07990.
- Secondary alcohol + Nicotinamide adenine dinucleotide <-> proton + Ketone + Nicotinamide adenine dinucleotide - reduced in the cytosol. Secondary_alcohol:NAD+ oxidoreductase, encoded by SAG0084_RS118120 or QOR44_RS07990 or SAG0084_RS118115.
- D-tagatofuranose 6-phosphate(2-) + CTP <-> D-tagatofuranose 1,6-bisphosphate(4-) + CDP + proton in the cytosol. CTP:D-Tagatose 6-Phosphate 1-Phosphotransferase, encoded by SAG0084_RS112155. MetaNetX MNXR105355.
- D-tagatofuranose 6-phosphate(2-) + ITP(3-) <-> D-tagatofuranose 1,6-bisphosphate(4-) + proton + IDP(3-) in the cytosol. ITP:D-Tagatose 6-Phosphate 1-Phosphotransferase, encoded by SAG0084_RS112155. MetaNetX MNXR105356.